S58_minglc_871_04-11-2021 (andreas-wagner-uzh/community-assembly-2022): Porphyrin and chlorophyll metabolism
Organism: an organism or community that the file does not name
4 reactions.
The model file names no subsystems; reactions are grouped by the subsystem or pathway that their identifiers have in BiGG, VMH, KEGG or MetaCyc, so a group may be only a fragment of its pathway.

1. Porphobilinogen ammonia-lyase (polymerizing) (R00084)
   H2O + 4 ppbng -> 4 NH3 + Hydroxymethylbilane  (cytosol)

2. ATP:cobinamide Cobeta-adenosyltransferase (R07268)
   ATP + H+ + cbi -> Triphosphate + adocbi  (cytosol)

3. ATP:cob(I)alamin Co-beta-adenosyltransferase (R01492)
   ATP + cbl1 -> adocbl + Triphosphate  (cytosol)

4. Fe(II):oxygen oxidoreductase (R00078)
   O2 + 4 H+ + 4 Fe2+ -> 2 H2O + 4 fe3  (cytosol)